Pathway: Metabolic pathways - Methylocystis heyeri (part 3 of 8)
KEGG pathway mhey01100
Organism: Methylocystis heyeri (Prokaryotes > Bacteria > Alphaproteobacteria > Methylocystis)
Projected from a reference pathway through KEGG orthologs, so not all of it need apply to this organism.
Only part of this genome's gene assignments is listed here.

Fatty acid biosynthesis, initiation (module M00082, complete in this genome)
Step 4: Acetyl-[acyl-carrier protein] + Malonyl-[acyl-carrier protein] <=> Acetoacetyl-[acp]. Reaction R04355 (fabB, fabF), as in step 1 of module M00083.
* Alternative to steps 3-4: Acetyl-CoA + Malonyl-[acyl-carrier protein] <=> Acetoacetyl-[acp]. Acetyl-CoA + Malonyl-[acyl-carrier protein] <=> Acetoacetyl-[acp] + CoA + CO2 (R10707, EC 2.3.1.180). Catalysed by 3-oxoacyl-[acyl-carrier-protein] synthase III: fabH (H2LOC_001510), fabH (H2LOC_001530).

dTDP-L-Rha biosynthesis, Glc-1P => dTDP-L-Rha (module M00793, complete in this genome)
Step 1: D-Glucose 1-phosphate <=> dTDP-glucose. dTTP + D-Glucose 1-phosphate <=> Diphosphate + dTDP-glucose (R02328, EC 2.7.7.24). Catalysed by glucose-1-phosphate thymidylyltransferase: rfbA (H2LOC_017430).
Step 2: dTDP-glucose <=> dTDP-4-oxo-6-deoxy-D-glucose. dTDP-glucose <=> dTDP-4-oxo-6-deoxy-D-glucose + H2O (R06513, EC 4.2.1.46). Catalysed by dTDP-glucose 4,6-dehydratase: rfbB (H2LOC_017415).
Step 3: dTDP-4-oxo-6-deoxy-D-glucose <=> dTDP-4-dehydro-beta-L-rhamnose (R06514, EC 5.1.3.13). Catalysed by dTDP-4-dehydrorhamnose 3,5-epimerase: rfbC (H2LOC_017420).
Step 4: dTDP-4-dehydro-beta-L-rhamnose <=> dTDP-L-rhamnose. dTDP-L-rhamnose + NADP+ <=> dTDP-4-dehydro-beta-L-rhamnose + NADPH + H+ (R02777, EC 1.1.1.133). Catalysed by dTDP-4-dehydrorhamnose reductase: rfbD (H2LOC_017425).

Glycogen biosynthesis, glucose-1P => glycogen/starch (module M00854, complete in this genome)
Step 1: D-Glucose 1-phosphate <=> UDP-glucose. UTP + D-Glucose 1-phosphate <=> Diphosphate + UDP-glucose (R00289, EC 2.7.7.9). Catalysed by UTP--glucose-1-phosphate uridylyltransferase: galU (H2LOC_017295).
Step 2: UDP-glucose <=> Amylose. Reaction R00292.
Step 3: From the substrate of step 1: D-Glucose 1-phosphate <=> ADP-glucose. ATP + D-Glucose 1-phosphate <=> Diphosphate + ADP-glucose (R00948, EC 2.7.7.27). Catalysed by glucose-1-phosphate adenylyltransferase: glgC (H2LOC_015600).
Step 4: ADP-glucose <=> Amylose. ADP-glucose + Amylose <=> ADP + Amylose (R02421, EC 2.4.1.21). Catalysed by starch synthase: H2LOC_015595.
Step 5: Amylose <=> Starch (R02110, EC 2.4.1.18). Catalysed by 1,4-alpha-glucan branching enzyme: glgB (H2LOC_015605).

Lipoic acid biosynthesis, plants and bacteria, octanoyl-ACP => dihydrolipoyl-E2/H (module M00881, complete in this genome)
Step 1: Octanoyl-[acp] <=> [Lipoyl-carrier protein E2]-N6-octanoyl-L-lysine. Octanoyl-[acp] + Lipoyl-carrier protein E2 <=> [Lipoyl-carrier protein E2]-N6-octanoyl-L-lysine + Acyl-carrier protein (R12427, EC 2.3.1.181). Catalysed by lipoyl(octanoyl) transferase: lipB (H2LOC_015295).
Step 2: [Lipoyl-carrier protein E2]-N6-octanoyl-L-lysine <=> Enzyme N6-(dihydrolipoyl)lysine. [Lipoyl-carrier protein E2]-N6-octanoyl-L-lysine + [Fe-S] cluster scaffold protein carrying a [4Fe-4S]2+ cluster + 2 S-Adenosyl-L-methionine + 2 Reduced [2Fe-2S] ferredoxin + 8 H+ <=> Enzyme N6-(dihydrolipoyl)lysine + [Fe-S] cluster scaffold protein + 2 Hydrogen sulfide + 4 Fe2+ + 2 L-Methionine + 2 5'-Deoxyadenosine + 2 Oxidized [2Fe-2S] ferredoxin (R12423, EC 2.8.1.8). Catalysed by lipoyl synthase: lipA (H2LOC_004210).
Step 3: From the substrate of step 1: Octanoyl-[acp] <=> [Glycine cleavage system H]-N6-octanoyl-L-lysine. Octanoyl-[acp] + Glycine cleavage system H <=> [Glycine cleavage system H]-N6-octanoyl-L-lysine + Acyl-carrier protein (R12428, EC 2.3.1.181). Catalysed by lipoyl(octanoyl) transferase: lipB.
Step 4: [Glycine cleavage system H]-N6-octanoyl-L-lysine <=> Dihydrolipoylprotein. [Glycine cleavage system H]-N6-octanoyl-L-lysine + [Fe-S] cluster scaffold protein carrying a [4Fe-4S]2+ cluster + 2 S-Adenosyl-L-methionine + 2 Reduced [2Fe-2S] ferredoxin + 8 H+ <=> Dihydrolipoylprotein + [Fe-S] cluster scaffold protein + 2 Hydrogen sulfide + 4 Fe2+ + 2 L-Methionine + 2 5'-Deoxyadenosine + 2 Oxidized [2Fe-2S] ferredoxin (R12424, EC 2.8.1.8). Catalysed by lipoyl synthase: lipA.

Serine biosynthesis, glycerate-3P => serine (module M00020, complete in this genome)
Step 1: 3-Phospho-D-glycerate <=> 3-Phosphonooxypyruvate. 3-Phospho-D-glycerate + NAD+ <=> 3-Phosphonooxypyruvate + NADH + H+ (R01513, EC 1.1.1.95). Catalysed by D-3-phosphoglycerate dehydrogenase / 2-oxoglutarate reductase: H2LOC_018530.
Step 2: 3-Phosphonooxypyruvate <=> O-Phospho-L-serine. O-Phospho-L-serine + 2-Oxoglutarate <=> 3-Phosphonooxypyruvate + L-Glutamate (R04173, EC 2.6.1.52). Catalysed by phosphoserine aminotransferase: H2LOC_018535.
Step 3: O-Phospho-L-serine <=> L-Serine. O-Phospho-L-serine + H2O <=> L-Serine + Orthophosphate (R00582, EC 3.1.3.3). Catalysed by phosphoserine phosphatase: serB (H2LOC_019325).

Proline biosynthesis, glutamate => proline (module M00015, complete in this genome)
Step 1: L-Glutamate <=> L-Glutamyl 5-phosphate. ATP + L-Glutamate <=> ADP + L-Glutamyl 5-phosphate (R00239, EC 2.7.2.11). Catalysed by glutamate 5-kinase: H2LOC_003855.
Step 2: L-Glutamyl 5-phosphate <=> L-Glutamate 5-semialdehyde. L-Glutamate 5-semialdehyde + Orthophosphate + NADP+ <=> L-Glutamyl 5-phosphate + NADPH + H+ (R03313, EC 1.2.1.41). Catalysed by glutamate-5-semialdehyde dehydrogenase: H2LOC_001475.
Step 3: L-Glutamate 5-semialdehyde <=> (S)-1-Pyrroline-5-carboxylate. L-Glutamate 5-semialdehyde <=> (S)-1-Pyrroline-5-carboxylate + H2O (R03314). Non-enzymatic.
Step 4: (S)-1-Pyrroline-5-carboxylate <=> L-Proline. L-Proline + NADP+ <=> (S)-1-Pyrroline-5-carboxylate + NADPH + H+ (R01251, EC 1.5.1.2). Catalysed by pyrroline-5-carboxylate reductase: H2LOC_005890.

Propanoyl-CoA metabolism, propanoyl-CoA => succinyl-CoA (module M00741, complete in this genome)
Step 1: Propanoyl-CoA <=> (S)-Methylmalonyl-CoA. ATP + Propanoyl-CoA + HCO3- <=> ADP + Orthophosphate + (S)-Methylmalonyl-CoA (R01859, EC 6.4.1.3). Catalysed by propionyl-CoA carboxylase alpha subunit: H2LOC_007535; propionyl-CoA carboxylase beta subunit: H2LOC_001705.
Step 2: (S)-Methylmalonyl-CoA <=> (R)-Methylmalonyl-CoA. (R)-Methylmalonyl-CoA <=> (S)-Methylmalonyl-CoA (R02765, EC 5.1.99.1). Catalysed by methylmalonyl-CoA/ethylmalonyl-CoA epimerase: mce (H2LOC_018345).
Step 3: (R)-Methylmalonyl-CoA <=> Succinyl-CoA (R00833, EC 5.4.99.2). Catalysed by methylmalonyl-CoA mutase: H2LOC_001800, scpA (H2LOC_005930).

Methane oxidation, methanotroph, methane => formaldehyde (module M00174, complete in this genome)
Step 1: Methane <=> Methanol. Methane + Oxygen + NADH + H+ <=> Methanol + NAD+ + H2O (R01142, EC 1.14.13.25). Catalysed by methane monooxygenase component A alpha chain: H2LOC_014410; methane monooxygenase component A beta chain: H2LOC_014415; methane monooxygenase component A gamma chain: H2LOC_014425; methane monooxygenase component C: H2LOC_014435; methane monooxygenase component D: mmoD (H2LOC_014430). Alternatively: Methane + Hydroquinone + Oxygen <=> Methanol + Quinone + H2O (R09518, EC 1.14.18.3). Catalysed by methane monooxygenase subunit A: H2LOC_006300, H2LOC_011625, H2LOC_017530; methane/ammonia monooxygenase subunit B: H2LOC_011620, H2LOC_017535; methane/ammonia monooxygenase subunit C: H2LOC_003555, H2LOC_006305.
Step 2: Methanol <=> Formaldehyde. Methanol + 2 Ferricytochrome cL <=> Formaldehyde + 2 Ferrocytochrome cL + 2 H+ (R01146, EC 1.1.2.10, 1.1.2.7). Catalysed by methanol dehydrogenase (cytochrome c) subunit 1: H2LOC_010120; methanol dehydrogenase (cytochrome c) subunit 2: H2LOC_010105; lanthanide-dependent methanol dehydrogenase: H2LOC_003720, H2LOC_008405, H2LOC_017605.

Phosphatidylcholine (PC) biosynthesis, PE => PC (module M00091, complete in this genome)
Step 1: Phosphatidylethanolamine <=> Phosphatidyl-N-methylethanolamine. S-Adenosyl-L-methionine + Phosphatidylethanolamine <=> S-Adenosyl-L-homocysteine + Phosphatidyl-N-methylethanolamine (R02056, EC 2.1.1.17). Catalysed by phosphatidylethanolamine/phosphatidyl-N-methylethanolamine N-methyltransferase: H2LOC_020405.
Step 2: Phosphatidyl-N-methylethanolamine <=> Phosphatidyl-N-dimethylethanolamine. S-Adenosyl-L-methionine + Phosphatidyl-N-methylethanolamine <=> S-Adenosyl-L-homocysteine + Phosphatidyl-N-dimethylethanolamine (R03424, EC 2.1.1.71). Catalysed by phosphatidylethanolamine/phosphatidyl-N-methylethanolamine N-methyltransferase: H2LOC_020405.
Step 3: Phosphatidyl-N-dimethylethanolamine <=> Phosphatidylcholine. S-Adenosyl-L-methionine + Phosphatidyl-N-dimethylethanolamine <=> S-Adenosyl-L-homocysteine + Phosphatidylcholine (R01320, EC 2.1.1.71). Catalysed by phosphatidylethanolamine/phosphatidyl-N-methylethanolamine N-methyltransferase: H2LOC_020405.

Phosphatidylethanolamine (PE) biosynthesis, PA => PS => PE (module M00093, complete in this genome)
Step 1: Phosphatidate <=> CDP-diacylglycerol. CTP + Phosphatidate <=> Diphosphate + CDP-diacylglycerol (R01799, EC 2.7.7.41). Catalysed by phosphatidate cytidylyltransferase: H2LOC_005405, H2LOC_006900.
Step 2: CDP-diacylglycerol <=> Phosphatidylserine. CDP-diacylglycerol + L-Serine <=> CMP + Phosphatidylserine (R01800, EC 2.7.8.8). Catalysed by CDP-diacylglycerol---serine O-phosphatidyltransferase: pssA (H2LOC_019765).
Step 3: Phosphatidylserine <=> Phosphatidylethanolamine. Phosphatidylserine <=> Phosphatidylethanolamine + CO2 (R02055, EC 4.1.1.65). Catalysed by phosphatidylserine decarboxylase: H2LOC_019770.

GDP-D-Rha biosynthesis, GDP-Man => GDP-D-Rha (module M01018, complete in this genome)
Step 1: GDP-mannose <=> GDP-4-dehydro-6-deoxy-D-mannose. Reaction R00888 (gmd), as in step 4 of module M01006.
Step 2: GDP-4-dehydro-6-deoxy-D-mannose <=> GDP-6-deoxy-D-mannose. GDP-6-deoxy-D-mannose + NAD+ <=> GDP-4-dehydro-6-deoxy-D-mannose + NADH + H+ (R03397, EC 1.1.1.281). Catalysed by GDP-4-dehydro-6-deoxy-D-mannose reductase: H2LOC_014770. Alternatively: GDP-6-deoxy-D-mannose + NADP+ <=> GDP-4-dehydro-6-deoxy-D-mannose + NADPH + H+ (R03399, EC 1.1.1.281). Catalysed by GDP-4-dehydro-6-deoxy-D-mannose reductase: H2LOC_014770.

Cysteine biosynthesis, serine => cysteine (module M00021, complete in this genome)
Step 1: L-Serine <=> O-Acetyl-L-serine. L-Serine + Acetyl-CoA <=> O-Acetyl-L-serine + CoA (R00586, EC 2.3.1.30). Catalysed by serine O-acetyltransferase: H2LOC_001110, cysE (H2LOC_007420), cysE (H2LOC_012735), cysE (H2LOC_019840).
Step 2: O-Acetyl-L-serine + Hydrogen sulfide <=> L-Cysteine. O-Acetyl-L-serine + Hydrogen sulfide <=> L-Cysteine + Acetate (R00897, EC 2.5.1.47). Catalysed by cysteine synthase: H2LOC_003630, cysK (H2LOC_004895).

Glutathione biosynthesis, glutamate => glutathione (module M00118, complete in this genome)
Step 1: L-Glutamate <=> gamma-L-Glutamyl-L-cysteine. ATP + L-Glutamate + L-Cysteine <=> ADP + Orthophosphate + gamma-L-Glutamyl-L-cysteine (R00894, EC 6.3.2.2). Catalysed by glutamate---cysteine ligase: H2LOC_015740.
Step 2: gamma-L-Glutamyl-L-cysteine <=> Glutathione. ATP + gamma-L-Glutamyl-L-cysteine + Glycine <=> ADP + Orthophosphate + Glutathione (R00497, EC 6.3.2.3). Catalysed by glutathione synthase: gshB (H2LOC_002050).

Assimilatory nitrate reduction, nitrate => ammonia (module M00531, complete in this genome)
Step 1: Nitrate <=> Nitrite. Reaction R00791 or R00794 or R00796 or R00798.
Step 2: Nitrite <=> Ammonia. Ammonia + 3 NAD+ + 2 H2O <=> Nitrite + 3 NADH + 3 H+ (R00787, EC 1.7.1.4). Catalysed by nitrite reductase [NAD(P)H] small subunit: nirD (H2LOC_000480), H2LOC_002640; nitrite reductase [NAD(P)H] large subunit: H2LOC_000475, H2LOC_002635. Alternatively: Ammonia + 3 NADP+ + 2 H2O <=> Nitrite + 3 NADPH + 3 H+ (R00789, EC 1.7.1.4). Catalysed by nitrite reductase [NAD(P)H] small subunit: nirD, H2LOC_002640; nitrite reductase [NAD(P)H] large subunit: H2LOC_000475, H2LOC_002635.

UDP-Gal biosynthesis, Gal => UDP-Gal (module M00554, complete in this genome)
Step 1: alpha-D-Galactose <=> alpha-D-Galactose 1-phosphate. ATP + alpha-D-Galactose <=> ADP + alpha-D-Galactose 1-phosphate (R01092, EC 2.7.1.6). Catalysed by galactokinase: galK (H2LOC_001125).
Step 2: alpha-D-Galactose 1-phosphate <=> UDP-alpha-D-galactose. UDP-glucose + alpha-D-Galactose 1-phosphate <=> D-Glucose 1-phosphate + UDP-alpha-D-galactose (R00955, EC 2.7.7.12). Catalysed by UDPglucose--hexose-1-phosphate uridylyltransferase: H2LOC_001130.

Phosphate acetyltransferase-acetate kinase pathway, acetyl-CoA => acetate (module M00579, complete in this genome)
Step 1: Acetyl-CoA <=> Acetyl phosphate. Acetyl-CoA + Orthophosphate <=> CoA + Acetyl phosphate (R00230, EC 2.3.1.8). Catalysed by phosphate acetyltransferase: H2LOC_017995.
Step 2: Acetyl phosphate <=> Acetate. ATP + Acetate <=> ADP + Acetyl phosphate (R00315, EC 2.7.2.1). Catalysed by acetate kinase: H2LOC_012210.

CAM (Crassulacean acid metabolism), light (module M00169, complete in this genome)
Step 1: (S)-Malate <=> Pyruvate + CO2. (S)-Malate + NADP+ <=> Pyruvate + CO2 + NADPH + H+ (R00216, EC 1.1.1.40). Catalysed by malate dehydrogenase (oxaloacetate-decarboxylating)(NADP+): H2LOC_019405.
Step 2: Pyruvate <=> Phosphoenolpyruvate. ATP + Pyruvate + Orthophosphate <=> AMP + Phosphoenolpyruvate + Diphosphate (R00206, EC 2.7.9.1). Catalysed by pyruvate, orthophosphate dikinase: H2LOC_009340.

Proline degradation, proline => glutamate (module M00970, complete in this genome)
Step 1: L-Proline <=> (S)-1-Pyrroline-5-carboxylate. L-Proline + Quinone <=> (S)-1-Pyrroline-5-carboxylate + Hydroquinone (R01253, EC 1.5.5.2). Catalysed by RHH-type transcriptional regulator, proline utilization regulon repressor / proline dehydrogenase / delta 1-pyrroline-5-carboxylate dehydrogenase: putA (H2LOC_007640).
Step 2: (S)-1-Pyrroline-5-carboxylate <=> L-Glutamate 5-semialdehyde. L-Glutamate 5-semialdehyde <=> (S)-1-Pyrroline-5-carboxylate + H2O (R03314). Non-enzymatic.
Step 3: L-Glutamate 5-semialdehyde <=> L-Glutamate. L-Glutamate 5-semialdehyde + NADP+ + H2O <=> L-Glutamate + NADPH + H+ (R13148, EC 1.2.1.88). Catalysed by RHH-type transcriptional regulator, proline utilization regulon repressor / proline dehydrogenase / delta 1-pyrroline-5-carboxylate dehydrogenase: putA.

UDP-GlcA/GalA biosynthesis, UDP-Glc => UDP-GlcA => UDP-GalA (module M00999, complete in this genome)
Step 1: UDP-glucose <=> UDP-glucuronate. UDP-glucose + H2O + 2 NAD+ <=> UDP-glucuronate + 2 NADH + 2 H+ (R00286, EC 1.1.1.22). Catalysed by UDPglucose 6-dehydrogenase: H2LOC_019410.
Step 2: UDP-glucuronate <=> UDP-D-galacturonate (R01385, EC 5.1.3.6). Catalysed by UDP-glucuronate 4-epimerase: H2LOC_020185.

Ethylmalonyl pathway (module M00373, partly present)
Step 1: Acetyl-CoA <=> Acetoacetyl-CoA. 2 Acetyl-CoA <=> CoA + Acetoacetyl-CoA (R00238, EC 2.3.1.9). Catalysed by acetyl-CoA C-acetyltransferase: H2LOC_002470, H2LOC_016980, H2LOC_019565.
Step 2: Acetoacetyl-CoA <=> (R)-3-Hydroxybutanoyl-CoA. (R)-3-Hydroxybutanoyl-CoA + NADP+ <=> Acetoacetyl-CoA + NADPH + H+ (R01977, EC 1.1.1.36). Catalysed by acetoacetyl-CoA reductase: phbB (H2LOC_002465).
Step 3: (R)-3-Hydroxybutanoyl-CoA <=> Crotonoyl-CoA. (R)-3-Hydroxybutanoyl-CoA <=> Crotonoyl-CoA + H2O (R03027, EC 4.2.1.55). Catalysed by 3-hydroxybutyryl-CoA dehydratase: H2LOC_015210.
Step 4: Crotonoyl-CoA <=> (2S)-Ethylmalonyl-CoA. (2S)-Ethylmalonyl-CoA + NADP+ <=> Crotonoyl-CoA + CO2 + NADPH + H+ (R09291, EC 1.3.1.85). Catalysed by crotonyl-CoA carboxylase/reductase: ccrA (H2LOC_016875).
Step 5: (2S)-Ethylmalonyl-CoA <=> (2R)-Ethylmalonyl-CoA (R09979, EC 5.1.99.1). Catalysed by methylmalonyl-CoA/ethylmalonyl-CoA epimerase: mce.
Step 6: (2R)-Ethylmalonyl-CoA <=> (2S)-Methylsuccinyl-CoA (R09292, EC 5.4.99.63). Catalysed by ethylmalonyl-CoA mutase: H2LOC_019260.
Step 7: (2S)-Methylsuccinyl-CoA <=> 2-Methylfumaryl-CoA. (2S)-Methylsuccinyl-CoA + Electron-transferring flavoprotein <=> 2-Methylfumaryl-CoA + Reduced electron-transferring flavoprotein (R09293, EC 1.3.8.12). Catalysed by (2S)-methylsuccinyl-CoA dehydrogenase: H2LOC_017850.
Step 8: 2-Methylfumaryl-CoA <=> L-erythro-3-Methylmalyl-CoA. L-erythro-3-Methylmalyl-CoA <=> 2-Methylfumaryl-CoA + H2O (R05076, EC 4.2.1.148). Catalysed by 2-methylfumaryl-CoA hydratase: H2LOC_003165.
Step 9: L-erythro-3-Methylmalyl-CoA <=> Propanoyl-CoA + Glyoxylate. Propanoyl-CoA + Glyoxylate <=> L-erythro-3-Methylmalyl-CoA (R00934, EC 4.1.3.24). Catalysed by malyl-CoA/(S)-citramalyl-CoA lyase: H2LOC_011805, H2LOC_014625.
Step 10: Glyoxylate <=> L-Malyl-CoA. Reaction R00473 (H2LOC_011805, H2LOC_014625), as in step 9 of module M00346.
Step 11: L-Malyl-CoA <=> (S)-Malate. Reaction R10612.
Step 12: From the product of step 9: Propanoyl-CoA <=> (S)-Methylmalonyl-CoA. Reaction R01859 (H2LOC_007535, H2LOC_001705), as in step 1 of module M00741.
Step 13: (S)-Methylmalonyl-CoA <=> (R)-Methylmalonyl-CoA. Reaction R02765 (mce), as in step 2 of module M00741.
Step 14: (R)-Methylmalonyl-CoA <=> Succinyl-CoA. Reaction R00833 (H2LOC_001800, scpA), as in step 3 of module M00741.

3-Hydroxypropionate bi-cycle (module M00376, partly present)
Step 1: Acetyl-CoA <=> Malonyl-CoA. Reaction R00742 (accC, H2LOC_002270, H2LOC_018380, accB), as in step 1 of module M00082.
Step 2: Malonyl-CoA <=> 3-Oxopropanoate. Reaction R00740.
Step 3: 3-Oxopropanoate <=> 3-Hydroxypropanoate. 3-Hydroxypropanoate + NADP+ <=> 3-Oxopropanoate + NADPH + H+ (R09289, EC 1.1.1.-). Catalysed by 3-hydroxypropanoate dehydrogenase: H2LOC_001410.
Step 4: 3-Hydroxypropanoate <=> 3-Hydroxypropionyl-CoA. Reaction R09286.
Step 5: 3-Hydroxypropionyl-CoA <=> Propenoyl-CoA. 3-Hydroxypropionyl-CoA <=> Propenoyl-CoA + H2O (R03045, EC 4.2.1.17). Catalysed by enoyl-CoA hydratase: H2LOC_020545; 3-hydroxyacyl-CoA dehydrogenase / enoyl-CoA hydratase / 3-hydroxybutyryl-CoA epimerase: H2LOC_019570.
Step 6: Propenoyl-CoA <=> Propanoyl-CoA. Reaction R00919.
Step 7: Propanoyl-CoA <=> (S)-Methylmalonyl-CoA. Reaction R01859 (H2LOC_007535, H2LOC_001705), as in step 1 of module M00741.
Step 8: (S)-Methylmalonyl-CoA <=> (R)-Methylmalonyl-CoA. Reaction R02765 (mce), as in step 2 of module M00741.
Step 9: (R)-Methylmalonyl-CoA <=> Succinyl-CoA. Reaction R00833 (H2LOC_001800, scpA), as in step 3 of module M00741.
Step 10: Succinyl-CoA <=> Succinate. Reaction R00406.
Step 11: Succinate <=> Fumarate. Reaction R02164 (H2LOC_003090, sdhB, sdhC, sdhD), as in step 8 of module M00009.
Step 12: Fumarate <=> (S)-Malate. Reaction R01082 (fumC), as in step 9 of module M00009.
Step 13: (S)-Malate <=> L-Malyl-CoA. Reaction R00406.
Step 14: L-Malyl-CoA <=> Acetyl-CoA + Glyoxylate. Reaction R00473 (H2LOC_011805, H2LOC_014625), as in step 9 of module M00346.
Step 15: From the product of step 6: Propanoyl-CoA <=> L-erythro-3-Methylmalyl-CoA. Reaction R00934 (H2LOC_011805, H2LOC_014625), as in step 9 of module M00373.
Step 16: L-erythro-3-Methylmalyl-CoA <=> 2-Methylfumaryl-CoA. Reaction R05076 (H2LOC_003165), as in step 8 of module M00373.
Step 17: 2-Methylfumaryl-CoA <=> 3-Methylfumaryl-CoA. Reaction R09283.
Step 18: 3-Methylfumaryl-CoA <=> (3S)-Citramalyl-CoA. Reaction R09282.
Step 19: (3S)-Citramalyl-CoA <=> Acetyl-CoA + Pyruvate (R00237, EC 4.1.3.25). Catalysed by malyl-CoA/(S)-citramalyl-CoA lyase: H2LOC_011805, H2LOC_014625.

Reductive pentose phosphate cycle (Calvin cycle) (module M00165, partly present)
Step 1: CO2 + D-Ribulose 1,5-bisphosphate <=> 3-Phospho-D-glycerate. Reaction R00024.
Step 2: 3-Phospho-D-glycerate <=> 3-Phospho-D-glyceroyl phosphate. Reaction R01512 (pgk), as in step 7 of module M00001.
Step 3: 3-Phospho-D-glyceroyl phosphate <=> D-Glyceraldehyde 3-phosphate. Reaction R01061 (gap), as in step 6 of module M00001.
Step 4: D-Glyceraldehyde 3-phosphate <=> Glycerone phosphate. Reaction R01015 (H2LOC_015410), as in step 5 of module M00001.
Step 5: D-Glyceraldehyde 3-phosphate + Glycerone phosphate <=> D-Fructose 1,6-bisphosphate. Reaction R01068 (H2LOC_000255), as in step 4 of module M00001.
Step 6: D-Fructose 1,6-bisphosphate <=> D-Fructose 6-phosphate. Reaction R00762 (H2LOC_005025), as in step 8 of module M00003.
Step 7: D-Fructose 6-phosphate + D-Glyceraldehyde 3-phosphate <=> D-Erythrose 4-phosphate + D-Xylulose 5-phosphate (R01067, EC 2.2.1.1). Catalysed by transketolase: tkt (H2LOC_000250).
Step 8: D-Erythrose 4-phosphate + Glycerone phosphate <=> Sedoheptulose 1,7-bisphosphate. Sedoheptulose 1,7-bisphosphate <=> Glycerone phosphate + D-Erythrose 4-phosphate (R01829, EC 4.1.2.13). Catalysed by fructose-bisphosphate aldolase, class II: H2LOC_000255.
Step 9: From the product of step 7: D-Erythrose 4-phosphate + D-Fructose 6-phosphate <=> Sedoheptulose 7-phosphate + D-Glyceraldehyde 3-phosphate. Reaction R08575.
Step 10: From the product of step 8: Sedoheptulose 1,7-bisphosphate <=> Sedoheptulose 7-phosphate. Sedoheptulose 1,7-bisphosphate + H2O <=> Sedoheptulose 7-phosphate + Orthophosphate (R01845, EC 3.1.3.11, 3.1.3.37). Catalysed by fructose-1,6-bisphosphatase II / sedoheptulose-1,7-bisphosphatase: H2LOC_005025.
Step 11: Sedoheptulose 7-phosphate + D-Glyceraldehyde 3-phosphate <=> D-Ribose 5-phosphate + D-Xylulose 5-phosphate (R01641, EC 2.2.1.1). Catalysed by transketolase: tkt.
Step 12: D-Ribose 5-phosphate <=> D-Ribulose 5-phosphate (R01056, EC 5.3.1.6). Catalysed by ribose 5-phosphate isomerase A: rpiA (H2LOC_008845).
Step 13: From the product of step 11: D-Xylulose 5-phosphate <=> D-Ribulose 5-phosphate. D-Ribulose 5-phosphate <=> D-Xylulose 5-phosphate (R01529, EC 5.1.3.1). Catalysed by ribulose-phosphate 3-epimerase: H2LOC_000260.
Step 14: D-Ribulose 5-phosphate <=> D-Ribulose 1,5-bisphosphate. ATP + D-Ribulose 5-phosphate <=> ADP + D-Ribulose 1,5-bisphosphate (R01523, EC 2.7.1.19). Catalysed by phosphoribulokinase: H2LOC_000245.

Cobalamin biosynthesis, anaerobic, uroporphyrinogen III => sirohydrochlorin => cobyrinate a,c-diamide (module M00924, partly present)
Step 1: Uroporphyrinogen III <=> Precorrin 2. 2 S-Adenosyl-L-methionine + Uroporphyrinogen III <=> 2 S-Adenosyl-L-homocysteine + Precorrin 2 (R03194, EC 2.1.1.107). Catalysed by uroporphyrin-III C-methyltransferase / precorrin-2 dehydrogenase / sirohydrochlorin ferrochelatase: cobA (H2LOC_005550).
Step 2: Precorrin 2 <=> Sirohydrochlorin. Precorrin 2 + NAD+ <=> Sirohydrochlorin + NADH + H+ (R03947, EC 1.3.1.76). Catalysed by uroporphyrin-III C-methyltransferase / precorrin-2 dehydrogenase / sirohydrochlorin ferrochelatase: cobA.
Step 3: Sirohydrochlorin <=> Cobalt-sirohydrochlorin. Reaction R05807.
Step 4: Cobalt-sirohydrochlorin <=> Cobalt-factor III. Cobalt-sirohydrochlorin + S-Adenosyl-L-methionine <=> Cobalt-factor III + S-Adenosyl-L-homocysteine (R05808, EC 2.1.1.151). Catalysed by precorrin-2/cobalt-factor-2 C20-methyltransferase: H2LOC_005960.
Step 5: Cobalt-factor III <=> Cobalt-precorrin 4. Reaction R11580.
Step 6: Cobalt-precorrin 4 <=> Cobalt-precorrin 5A. Cobalt-precorrin 4 + S-Adenosyl-L-methionine <=> Cobalt-precorrin 5A + S-Adenosyl-L-homocysteine (R05810, EC 2.1.1.271). Catalysed by precorrin-4/cobalt-precorrin-4 C11-methyltransferase: cobM (H2LOC_005945).
Step 7: Cobalt-precorrin 5A <=> Cobalt-precorrin 5B. Cobalt-precorrin 5A + H2O <=> Cobalt-precorrin 5B + Acetaldehyde (R07772, EC 3.7.1.12). Catalysed by cobalt-precorrin 5A hydrolase: H2LOC_005950.
Step 8: Cobalt-precorrin 5B <=> Cobalt-precorrin 6. Cobalt-precorrin 5B + S-Adenosyl-L-methionine <=> Cobalt-precorrin 6 + S-Adenosyl-L-homocysteine (R07773, EC 2.1.1.195). Catalysed by cobalt-precorrin-5B (C1)-methyltransferase: H2LOC_009835.
Step 9: Cobalt-precorrin 6 <=> Cobalt-dihydro-precorrin 6. Cobalt-precorrin 6 + NADH + H+ <=> Cobalt-dihydro-precorrin 6 + NAD+ (R05812, EC 1.3.1.106). Catalysed by precorrin-6A/cobalt-precorrin-6A reductase: H2LOC_002220.
Step 10: Cobalt-dihydro-precorrin 6 <=> Cobalt-precorrin 7. Cobalt-dihydro-precorrin 6 + S-Adenosyl-L-methionine <=> Cobalt-precorrin 7 + S-Adenosyl-L-homocysteine + CO2 (R07774, EC 2.1.1.196). Catalysed by precorrin-6B C5,15-methyltransferase / cobalt-precorrin-6B C5,C15-methyltransferase: cbiE (H2LOC_005955).
Step 11: Cobalt-precorrin 7 <=> Cobalt-precorrin 8. Cobalt-precorrin 7 + S-Adenosyl-L-methionine <=> Cobalt-precorrin 8 + S-Adenosyl-L-homocysteine (R07775, EC 2.1.1.289). Catalysed by precorrin-6B C5,15-methyltransferase / cobalt-precorrin-6B C5,C15-methyltransferase: cbiE.
Step 12: Cobalt-precorrin 8 <=> Cobyrinate (R05814, EC 5.4.99.60). Catalysed by precorrin-8X/cobalt-precorrin-8 methylmutase: H2LOC_005965.
Step 13: Cobyrinate <=> Cob(II)yrinate a,c diamide. Cobyrinate + 2 L-Glutamine + 2 ATP + 2 H2O <=> Cob(II)yrinate a,c diamide + 2 L-Glutamate + 2 ADP + 2 Orthophosphate (R05815, EC 6.3.5.11). Catalysed by cobyrinic acid a,c-diamide synthase: H2LOC_005940.

Tetrahydrofolate biosynthesis, GTP => THF (module M00126, partly present)
Step 1: GTP <=> Formamidopyrimidine nucleoside triphosphate. Reaction R00428 (folE), as in step 1 of module M00988.
Step 2: Formamidopyrimidine nucleoside triphosphate <=> 2,5-Diaminopyrimidine nucleoside triphosphate. Reaction R05046 (folE), as in step 2 of module M00988.
Step 3: 2,5-Diaminopyrimidine nucleoside triphosphate <=> 2,5-Diamino-6-(5'-triphosphoryl-3',4'-trihydroxy-2'-oxopentyl)-amino-4-oxopyrimidine. Reaction R05048 (folE), as in step 3 of module M00988.
Step 4: 2,5-Diamino-6-(5'-triphosphoryl-3',4'-trihydroxy-2'-oxopentyl)-amino-4-oxopyrimidine <=> 7,8-Dihydroneopterin 3'-triphosphate. Reaction R04639 (folE), as in step 4 of module M00988.
Step 5: 7,8-Dihydroneopterin 3'-triphosphate <=> Dihydroneopterin phosphate. Reaction R04638.
Step 6: Dihydroneopterin phosphate <=> 7,8-Dihydroneopterin. Reaction R04621.
Step 7: 7,8-Dihydroneopterin <=> 6-(Hydroxymethyl)-7,8-dihydropterin. Reaction R03504.
Step 8: 6-(Hydroxymethyl)-7,8-dihydropterin <=> 6-Hydroxymethyl-7,8-dihydropterin diphosphate. ATP + 6-(Hydroxymethyl)-7,8-dihydropterin <=> AMP + 6-Hydroxymethyl-7,8-dihydropterin diphosphate (R03503, EC 2.7.6.3). Catalysed by 2-amino-4-hydroxy-6-hydroxymethyldihydropteridine diphosphokinase: folK (H2LOC_017520).
Step 9: From the product of step 7: 6-(Hydroxymethyl)-7,8-dihydropterin <=> Dihydropteroate. 6-(Hydroxymethyl)-7,8-dihydropterin + 4-Aminobenzoate <=> Dihydropteroate + H2O (R03066, EC 2.5.1.15). Catalysed by dihydropteroate synthase: folP (H2LOC_017515).
Step 10: From the product of step 8: 6-Hydroxymethyl-7,8-dihydropterin diphosphate <=> Dihydropteroate. 6-Hydroxymethyl-7,8-dihydropterin diphosphate + 4-Aminobenzoate <=> Diphosphate + Dihydropteroate (R03067, EC 2.5.1.15). Catalysed by dihydropteroate synthase: folP.
Step 11: Dihydropteroate <=> Dihydrofolate. ATP + Dihydropteroate + L-Glutamate <=> ADP + Orthophosphate + Dihydrofolate (R02237, EC 6.3.2.12, 6.3.2.17). Catalysed by dihydrofolate synthase / folylpolyglutamate synthase: H2LOC_018385.
Step 12: Dihydrofolate <=> Tetrahydrofolate. Tetrahydrofolate + NAD+ <=> Dihydrofolate + NADH + H+ (R00936, EC 1.5.1.3). Catalysed by dihydrofolate reductase: H2LOC_016830. Alternatively: Tetrahydrofolate + NADP+ <=> Dihydrofolate + NADPH + H+ (R00939, EC 1.5.1.3). Catalysed by dihydrofolate reductase: H2LOC_016830.

Heme biosynthesis, plants and bacteria, glutamate => heme (module M00121, partly present)
Step 1: L-Glutamate <=> L-Glutamyl-tRNA(Glu). tRNA(Glu) + L-Glutamate + ATP <=> L-Glutamyl-tRNA(Glu) + Diphosphate + AMP (R05578, EC 6.1.1.17). Catalysed by glutamyl-tRNA synthetase: H2LOC_002885, H2LOC_004800.
Step 2: L-Glutamyl-tRNA(Glu) <=> (S)-4-Amino-5-oxopentanoate. Reaction R04109.
Step 3: (S)-4-Amino-5-oxopentanoate <=> 5-Aminolevulinate. Reaction R02272.
Step 4: 5-Aminolevulinate <=> Porphobilinogen. 2 5-Aminolevulinate <=> Porphobilinogen + 2 H2O (R00036, EC 4.2.1.24). Catalysed by porphobilinogen synthase: hemB (H2LOC_006095).
Step 5: Porphobilinogen <=> Hydroxymethylbilane. 4 Porphobilinogen + H2O <=> Hydroxymethylbilane + 4 Ammonia (R00084, EC 2.5.1.61). Catalysed by hydroxymethylbilane synthase: hemC (H2LOC_005505).
Step 6: Hydroxymethylbilane <=> Uroporphyrinogen III. Hydroxymethylbilane <=> Uroporphyrinogen III + H2O (R03165, EC 4.2.1.75). Catalysed by uroporphyrinogen-III synthase: H2LOC_005510.
Step 7: Uroporphyrinogen III <=> Coproporphyrinogen III. Uroporphyrinogen III <=> Coproporphyrinogen III + 4 CO2 (R03197, EC 4.1.1.37). Catalysed by uroporphyrinogen decarboxylase: H2LOC_016060.
Step 8: Coproporphyrinogen III <=> Protoporphyrinogen IX. Coproporphyrinogen III + Oxygen <=> Protoporphyrinogen IX + 2 CO2 + 2 H2O (R03220, EC 1.3.3.3). Catalysed by coproporphyrinogen III oxidase: hemF (H2LOC_012510). Alternatively: Coproporphyrinogen III + 2 S-Adenosyl-L-methionine <=> Protoporphyrinogen IX + 2 CO2 + 2 L-Methionine + 2 5'-Deoxyadenosine (R06895, EC 1.3.98.3). Catalysed by oxygen-independent coproporphyrinogen III oxidase: hemN (H2LOC_011645).
Step 9: Protoporphyrinogen IX <=> Protoporphyrin. Protoporphyrinogen IX + 3 Acceptor <=> Protoporphyrin + 3 Reduced acceptor (R12605, EC 1.3.99.-). Catalysed by protoporphyrinogen IX oxidase: hemJ (H2LOC_016055).
Step 10: Protoporphyrin <=> Heme. Protoporphyrin + Fe2+ <=> Heme + 2 H+ (R00310, EC 4.98.1.1). Catalysed by protoporphyrin/coproporphyrin ferrochelatase: H2LOC_016690.
